A KEGG organism pathway
Organism: Helicobacter pylori BM012S (Prokaryotes > Bacteria > Campylobacterota > Helicobacter)
The steps and any description are KEGG's general ones. This genome's genes are matched to them by orthology.

## Reactions
L-Tyrosine <=> 3-(4-Hydroxyphenyl)pyruvate. L-Tyrosine + 2-Oxoglutarate <=> 3-(4-Hydroxyphenyl)pyruvate + L-Glutamate (R00734, EC 2.6.1.1). Catalysed by aspartate aminotransferase: U064_0981.
Prephenate => 3-(4-Hydroxyphenyl)pyruvate. Prephenate + NAD+ <=> 3-(4-Hydroxyphenyl)pyruvate + CO2 + NADH + H+ (R01728, EC 1.3.1.12). Catalysed by prephenate dehydrogenase: U064_0085, U064_0368.

Name of this pathway: Novobiocin biosynthesis - Helicobacter pylori BM012S
KEGG pathway hez00401
Class: Metabolism > Biosynthesis of other secondary metabolites
